Ethylbenzene degradation in Pseudomonas fluorescens (strain Pf0-1)
Subsystem of Path2Models BMID000000141144, a genome-scale metabolic model of Pseudomonas fluorescens (strain Pf0-1). It holds 1 reaction and 2 genes.
The model assigns no subsystems; reactions are grouped by the KEGG pathway of their KEGG reaction, so a group may be only a fragment of its pathway. Arrows are two-way because the pipeline did not curate directions.

1. R05506, EC 2.3.1.-, 2.3.1.16
   CoA + 3-oxo-3-phenylpropionyl-CoA <-> acetyl-CoA(4-) + benzoyl-CoA  (intracellular)
   Genes: Pfl01_3878 or Pfl01_4096
   KEGG R05506